A KEGG organism pathway
Organism: Streptomyces sp. JL1001 (Prokaryotes > Bacteria > Actinomycetota > Streptomyces)
Derived from the reference map by orthology, which does not show that the pathway is active here.
Only part of this genome's gene assignments is listed here.

Reactions:
* Glycine => Ammonia. Glycine + Tetrahydrofolate + NAD+ <=> 5,10-Methylenetetrahydrofolate + Ammonia + CO2 + NADH + H+ (R01221, EC 1.4.1.27). Catalysed by dihydrolipoyl dehydrogenase: lpdA (R1Y80_08535); glycine cleavage system T protein (aminomethyltransferase): gcvT (R1Y80_26780).
* Isocitrate => Glyoxylate. Isocitrate <=> Succinate + Glyoxylate (R00479, EC 4.1.3.1). Catalysed by isocitrate/methylisocitrate lyase: aceA (R1Y80_01470).
* 4-Hydroxy-2-oxoglutarate <=> Pyruvate + Glyoxylate (R00470, EC 4.1.3.42). Catalysed by 2-dehydro-3-deoxyphosphogluconate aldolase / (4S)-4-hydroxy-2-oxoglutarate aldolase: eda (R1Y80_09180).
* N-Formylderivatives => Formate. 10-Formyltetrahydrofolate + H2O <=> Formate + Tetrahydrofolate (R00944, EC 3.5.1.10). Catalysed by formyltetrahydrofolate deformylase: purU (R1Y80_21635).

The pathway described above: Glyoxylate and dicarboxylate metabolism - Streptomyces sp. JL1001
KEGG pathway stpj00630
Class: Metabolism > Carbohydrate metabolism

Modules complete in this genome:
* Glyoxylate cycle (M00012)
